Galactose Degradation/Leloir Pathway (SMP0428137)

Organism: Bacteroides sp. 3_1_23
Category: Metabolite Pathway / Metabolic
Propagated by homology from SMP0000903

Summary
The degradation of galactose, also known as Leloir pathway, requires 3 main enzymes once Beta-D-galactose has been converted to galactose through an Aldose-1-epimerase. These are: galactokinase , galactose-1-phosphate uridylyltransferase and UDP-glucose 4-epimerase. Beta-D-galactose can be uptaken from the environment through a galactose proton symporter. It can also be produced by lactose degradation involving a lactose permease to uptake lactose from the environment and a beta-galactosidase to turn lactose into Beta-D-galactose. Galactose is degraded through the following process: Beta-D-galactose is introduced into the cytoplasm through a galactose proton symporter, or it can be synthesized from an alpha lactose that is introduced into the cytoplasm through a lactose permease. Alpha lactose interacts with water through a beta-galactosidase resulting in a beta-D-glucose and beta-D-galactose. Beta-D-galactose is isomerized into D-galactose. D-Galactose undergoes phosphorylation through a galactokinase, hence producing galactose 1 phosphate. On the other side of the pathway, a gluose-1-phosphate (product of the interaction of alpha-D-glucose 6-phosphate with a phosphoglucomutase resulting in a alpha-D-glucose-1-phosphate, an isomer of Glucose 1-phosphate, or an isomer of Beta-D-glucose 1-phosphate) interacts with UTP and a hydrogen ion in order to produce a uridine diphosphate glucose. This is followed by the interaction of galactose-1-phosphate with an established amount of uridine diphosphate glucose through a galactose-1-phosphate uridylyltransferase, which in turn output a glucose-1-phosphate and a uridine diphosphate galactose. The glucose -1-phosphate is transformed into a uridine diphosphate glucose through UTP--glucose-1-phosphate uridylyltransferase. The product, uridine diphosphate glucose, can undergo a reversible reaction in which it can be turned into uridine diphosphategalactose through an UDP-glucose 4-epimerase, and so the cycle can keep going as long as more lactose or galactose is imported into the cell.